1196181.4 (emmamglass/PATHGENN): Tryptophan metabolism
Organism: Listeria monocytogenes serotype 1/2a str. 04-5457
3 reactions and 7 genes.
The model file names no subsystems; reactions are grouped by the subsystem or pathway that their identifiers have in BiGG, VMH, KEGG or MetaCyc, so a group may be only a fragment of its pathway.
Identifiers like lmn:LM5578_0928 are KEGG genes, often of other species, which seem to stand in for this genome's matching genes.

1. Indole Acetamide Hydrolase (rxn38702_c), EC 3.5.1.4
   Indole-3-acetamide + H2O → Indoleacetate + NH3  (cytosol)
   Genes: lmn:LM5578_0928 or fbt:D770_25305 or lagg:B0E33_10030 or lmn:LM5578_0257

2. Hydorogen-peroxide:hydrogen-peroxide oxidoreductase (rxn11962_c), EC 1.11.1.21, 1.11.1.6
   2 3-Hydroxyanthranilate + 4 O2 → 2 O2- + Cinnavalininate + 2 H2O2 + 2 H+  (cytosol)
   Genes: rsa:RSal33209_0845 or lmn:LM5578_0074

3. Acetyl-CoA:aralkylamine N-acetyltransferase (rxn02084_c), EC 2.3.1.87
   Serotonin + Acetyl-CoA → N-Acetylserotonin + CoA + H+  (cytosol)
   Genes: daf:Desaf_0496